Pathway: Metabolic pathways - Candida orthopsilosis (part 2 of 8)
KEGG pathway cot01100
Organism: Candida orthopsilosis (Eukaryotes > Fungi > Ascomycetes > Pichiomycetes)
Projected from a reference pathway through KEGG orthologs, so not all of it need apply to this organism.

Lysine biosynthesis, AAA pathway, 2-oxoglutarate => 2-aminoadipate => lysine (module M00030, complete in this genome):
(2) (R)-2-Hydroxybutane-1,2,4-tricarboxylate <=> (Z)-But-1-ene-1,2,4-tricarboxylate. (R)-2-Hydroxybutane-1,2,4-tricarboxylate <=> (Z)-But-1-ene-1,2,4-tricarboxylate + H2O (R03444, EC 4.2.1.-). Catalysed by homoaconitase: CORT_0D05440.
(3) (Z)-But-1-ene-1,2,4-tricarboxylate <=> Homoisocitrate. Homoisocitrate <=> (Z)-But-1-ene-1,2,4-tricarboxylate + H2O (R04371, EC 4.2.1.36). Catalysed by homoaconitate hydratase: CORT_0B00840.
(4) Homoisocitrate <=> 2-Oxoadipate. Homoisocitrate + NAD+ <=> 2-Oxoadipate + CO2 + NADH + H+ (R01934, EC 1.1.1.87). Catalysed by homoisocitrate dehydrogenase: CORT_0A02990.
(5) 2-Oxoadipate <=> L-2-Aminoadipate. L-2-Aminoadipate + 2-Oxoglutarate <=> 2-Oxoadipate + L-Glutamate (R01939, EC 2.6.1.39). Catalysed by aromatic amino acid aminotransferase I / 2-aminoadipate transaminase: CORT_0A12760.
(6) L-2-Aminoadipate <=> L-2-Aminoadipate adenylate. L-2-Aminoadipate + ATP <=> L-2-Aminoadipate adenylate + Diphosphate (R03098, EC 1.2.1.95). Catalysed by L-2-aminoadipate reductase: CORT_0B09490.
(7) L-2-Aminoadipate adenylate <=> alpha-Aminoadipoyl-S-acyl enzyme. L-2-Aminoadipate adenylate + Holo-Lys2 <=> alpha-Aminoadipoyl-S-acyl enzyme + AMP (R04863, EC 1.2.1.95). Catalysed by L-2-aminoadipate reductase: CORT_0B09490.
(8) alpha-Aminoadipoyl-S-acyl enzyme <=> L-2-Aminoadipate 6-semialdehyde. alpha-Aminoadipoyl-S-acyl enzyme + NADPH + H+ <=> L-2-Aminoadipate 6-semialdehyde + Holo-Lys2 + NADP+ (R04390, EC 1.2.1.95). Catalysed by L-2-aminoadipate reductase: CORT_0B09490.
(9) L-2-Aminoadipate 6-semialdehyde <=> N6-(L-1,3-Dicarboxypropyl)-L-lysine. N6-(L-1,3-Dicarboxypropyl)-L-lysine + NADP+ + H2O <=> L-Glutamate + L-2-Aminoadipate 6-semialdehyde + NADPH + H+ (R02315, EC 1.5.1.10). Catalysed by saccharopine dehydrogenase (NADP+, L-glutamate forming): CORT_0C00740.
(10) N6-(L-1,3-Dicarboxypropyl)-L-lysine <=> L-Lysine. N6-(L-1,3-Dicarboxypropyl)-L-lysine + NAD+ + H2O <=> L-Lysine + 2-Oxoglutarate + NADH + H+ (R00715, EC 1.5.1.7). Catalysed by saccharopine dehydrogenase (NAD+, L-lysine forming): CORT_0B00970.

De novo purine biosynthesis, PRPP + glutamine => IMP (module M00048, complete in this genome):
(1) 5-Phospho-alpha-D-ribose 1-diphosphate + L-Glutamine <=> 5-Phosphoribosylamine. 5-Phosphoribosylamine + Diphosphate + L-Glutamate <=> L-Glutamine + 5-Phospho-alpha-D-ribose 1-diphosphate + H2O (R01072, EC 2.4.2.14). Catalysed by amidophosphoribosyltransferase: CORT_0A07550.
(2) 5-Phosphoribosylamine <=> 5'-Phosphoribosylglycinamide. ATP + 5-Phosphoribosylamine + Glycine <=> ADP + Orthophosphate + 5'-Phosphoribosylglycinamide (R04144, EC 6.3.4.13). Catalysed by phosphoribosylamine--glycine ligase / phosphoribosylformylglycinamidine cyclo-ligase: CORT_0A07690.
(3) 5'-Phosphoribosylglycinamide <=> 5'-Phosphoribosyl-N-formylglycinamide. 10-Formyltetrahydrofolate + 5'-Phosphoribosylglycinamide <=> Tetrahydrofolate + 5'-Phosphoribosyl-N-formylglycinamide (R04325, EC 2.1.2.2). Catalysed by phosphoribosylglycinamide formyltransferase: CORT_0A10960.
(4) 5'-Phosphoribosyl-N-formylglycinamide <=> 2-(Formamido)-N1-(5'-phosphoribosyl)acetamidine. ATP + 5'-Phosphoribosyl-N-formylglycinamide + L-Glutamine + H2O <=> ADP + Orthophosphate + 2-(Formamido)-N1-(5'-phosphoribosyl)acetamidine + L-Glutamate (R04463, EC 6.3.5.3). Catalysed by phosphoribosylformylglycinamidine synthase: CORT_0D04170.
(5) 2-(Formamido)-N1-(5'-phosphoribosyl)acetamidine <=> Aminoimidazole ribotide. ATP + 2-(Formamido)-N1-(5'-phosphoribosyl)acetamidine <=> ADP + Orthophosphate + Aminoimidazole ribotide (R04208, EC 6.3.3.1). Catalysed by phosphoribosylamine--glycine ligase / phosphoribosylformylglycinamidine cyclo-ligase: CORT_0A07690.
(6) Aminoimidazole ribotide <=> 5-Carboxyamino-1-(5-phospho-D-ribosyl)imidazole. Reaction R07404. No gene is listed for this step.
(7) 5-Carboxyamino-1-(5-phospho-D-ribosyl)imidazole <=> 1-(5-Phospho-D-ribosyl)-5-amino-4-imidazolecarboxylate. Reaction R07405. No gene is listed for this step.
* Alternative to steps 6-7: Aminoimidazole ribotide <=> 1-(5-Phospho-D-ribosyl)-5-amino-4-imidazolecarboxylate. 1-(5-Phospho-D-ribosyl)-5-amino-4-imidazolecarboxylate <=> Aminoimidazole ribotide + CO2 (R04209, EC 4.1.1.21). Catalysed by phosphoribosylaminoimidazole carboxylase: CORT_0C03210.
(8) 1-(5-Phospho-D-ribosyl)-5-amino-4-imidazolecarboxylate <=> 1-(5'-Phosphoribosyl)-5-amino-4-(N-succinocarboxamide)-imidazole. ATP + 1-(5-Phospho-D-ribosyl)-5-amino-4-imidazolecarboxylate + L-Aspartate <=> ADP + Orthophosphate + 1-(5'-Phosphoribosyl)-5-amino-4-(N-succinocarboxamide)-imidazole (R04591, EC 6.3.2.6). Catalysed by phosphoribosylaminoimidazole-succinocarboxamide synthase: CORT_0B00290.
(9) 1-(5'-Phosphoribosyl)-5-amino-4-(N-succinocarboxamide)-imidazole <=> 1-(5'-Phosphoribosyl)-5-amino-4-imidazolecarboxamide. 1-(5'-Phosphoribosyl)-5-amino-4-(N-succinocarboxamide)-imidazole <=> Fumarate + 1-(5'-Phosphoribosyl)-5-amino-4-imidazolecarboxamide (R04559, EC 4.3.2.2). Catalysed by adenylosuccinate lyase: CORT_0D05070.
(10) 1-(5'-Phosphoribosyl)-5-amino-4-imidazolecarboxamide <=> 1-(5'-Phosphoribosyl)-5-formamido-4-imidazolecarboxamide. 10-Formyltetrahydrofolate + 1-(5'-Phosphoribosyl)-5-amino-4-imidazolecarboxamide <=> Tetrahydrofolate + 1-(5'-Phosphoribosyl)-5-formamido-4-imidazolecarboxamide (R04560, EC 2.1.2.3). Catalysed by phosphoribosylaminoimidazolecarboxamide formyltransferase / IMP cyclohydrolase: CORT_0D02300.
(11) 1-(5'-Phosphoribosyl)-5-formamido-4-imidazolecarboxamide <=> IMP. IMP + H2O <=> 1-(5'-Phosphoribosyl)-5-formamido-4-imidazolecarboxamide (R01127, EC 3.5.4.10). Catalysed by phosphoribosylaminoimidazolecarboxamide formyltransferase / IMP cyclohydrolase: CORT_0D02300.

Glycolysis (Embden-Meyerhof pathway), glucose => pyruvate (module M00001, complete in this genome):
(1) alpha-D-Glucose <=> alpha-D-Glucose 6-phosphate. ATP + alpha-D-Glucose <=> ADP + alpha-D-Glucose 6-phosphate (R01786, EC 2.7.1.1). Catalysed by hexokinase: CORT_0D04340, CORT_0D06160, CORT_0G00190.
(2) alpha-D-Glucose 6-phosphate <=> D-Fructose 6-phosphate. Reaction R13199 (CORT_0D04990), as in step 9 of module M00004.
(3) D-Fructose 6-phosphate <=> D-Fructose 1,6-bisphosphate. ATP + D-Fructose 6-phosphate <=> ADP + D-Fructose 1,6-bisphosphate (R00756, EC 2.7.1.11). Catalysed by 6-phosphofructokinase 1: CORT_0F01160, CORT_0G03170.
(4) D-Fructose 1,6-bisphosphate <=> Glycerone phosphate + D-Glyceraldehyde 3-phosphate (R01068, EC 4.1.2.13). Catalysed by fructose-bisphosphate aldolase, class II: CORT_0E01280.
(5) Glycerone phosphate <=> D-Glyceraldehyde 3-phosphate. D-Glyceraldehyde 3-phosphate <=> Glycerone phosphate (R01015, EC 5.3.1.1). Catalysed by triosephosphate isomerase (TIM): CORT_0C01170.
(6) D-Glyceraldehyde 3-phosphate <=> 3-Phospho-D-glyceroyl phosphate. D-Glyceraldehyde 3-phosphate + Orthophosphate + NAD+ <=> 3-Phospho-D-glyceroyl phosphate + NADH + H+ (R01061, EC 1.2.1.12). Catalysed by glyceraldehyde 3-phosphate dehydrogenase (phosphorylating): CORT_0C00480.
(7) 3-Phospho-D-glyceroyl phosphate <=> 3-Phospho-D-glycerate. ATP + 3-Phospho-D-glycerate <=> ADP + 3-Phospho-D-glyceroyl phosphate (R01512, EC 2.7.2.3). Catalysed by phosphoglycerate kinase: CORT_0F03920.
(8) 3-Phospho-D-glycerate <=> 2-Phospho-D-glycerate. 2-Phospho-D-glycerate <=> 3-Phospho-D-glycerate (R01518, EC 5.4.2.11). Catalysed by 2,3-bisphosphoglycerate-dependent phosphoglycerate mutase: CORT_0A11150, CORT_0B08190.
(9) 2-Phospho-D-glycerate <=> Phosphoenolpyruvate. 2-Phospho-D-glycerate <=> Phosphoenolpyruvate + H2O (R00658, EC 4.2.1.11). Catalysed by enolase 1/2/3: CORT_0A06360, CORT_0A06570.
(10) Phosphoenolpyruvate <=> Pyruvate. ATP + Pyruvate <=> ADP + Phosphoenolpyruvate (R00200, EC 2.7.1.40). Catalysed by pyruvate kinase: CORT_0A08530.

Methionine biosynthesis, aspartate => homoserine => methionine (module M00017, complete in this genome):
(1) L-Aspartate <=> 4-Phospho-L-aspartate. ATP + L-Aspartate <=> ADP + 4-Phospho-L-aspartate (R00480, EC 2.7.2.4). Catalysed by aspartate kinase: CORT_0B00680.
(2) 4-Phospho-L-aspartate <=> L-Aspartate 4-semialdehyde. L-Aspartate 4-semialdehyde + Orthophosphate + NADP+ <=> 4-Phospho-L-aspartate + NADPH + H+ (R02291, EC 1.2.1.11). Catalysed by aspartate-semialdehyde dehydrogenase: CORT_0A10210.
(3) L-Aspartate 4-semialdehyde <=> L-Homoserine. L-Homoserine + NAD+ <=> L-Aspartate 4-semialdehyde + NADH + H+ (R01773, EC 1.1.1.3). Catalysed by homoserine dehydrogenase: CORT_0B07880. Alternatively: L-Homoserine + NADP+ <=> L-Aspartate 4-semialdehyde + NADPH + H+ (R01775, EC 1.1.1.3). Catalysed by homoserine dehydrogenase: CORT_0B07880.
(4) L-Homoserine <=> O-Succinyl-L-homoserine. Succinyl-CoA + L-Homoserine <=> CoA + O-Succinyl-L-homoserine (R01777, EC 2.3.1.46). Catalysed by homoserine O-acetyltransferase/O-succinyltransferase: CORT_0A01400.
(5) O-Succinyl-L-homoserine <=> L-Cystathionine. O-Succinyl-L-homoserine + L-Cysteine <=> L-Cystathionine + Succinate (R03260, EC 2.5.1.48). Catalysed by cystathionine gamma-synthase: CORT_0B11450.
(6) From the product of step 3: L-Homoserine <=> O-Phospho-L-homoserine. ATP + L-Homoserine <=> ADP + O-Phospho-L-homoserine (R01771, EC 2.7.1.39). Catalysed by homoserine kinase: CORT_0E05890.
(7) O-Phospho-L-homoserine <=> L-Cystathionine. Reaction R13363. No gene is listed for this step.
(8) L-Cystathionine <=> L-Homocysteine. L-Cystathionine + H2O <=> L-Homocysteine + Ammonia + Pyruvate (R01286, EC 4.4.1.13). Catalysed by cysteine-S-conjugate beta-lyase: CORT_0A12710.
(9) L-Homocysteine <=> L-Methionine. 5-Methyltetrahydropteroyltri-L-glutamate + L-Homocysteine <=> Tetrahydropteroyltri-L-glutamate + L-Methionine (R04405, EC 2.1.1.14). Catalysed by 5-methyltetrahydropteroyltriglutamate--homocysteine methyltransferase: CORT_0A02840.

Deoxyribonucleotide biosynthesis, ADP/GDP/CDP/UDP => dATP/dGTP/dCTP/dUTP (module M00053, complete in this genome):
(1) ADP <=> dADP. dADP + Thioredoxin disulfide + H2O <=> Thioredoxin + ADP (R02017, EC 1.17.4.1). Catalysed by ribonucleoside-diphosphate reductase subunit M1: CORT_0A11030, CORT_0D04620; ribonucleoside-diphosphate reductase subunit M2: CORT_0A11500.
(2) dADP <=> dATP. ATP + dADP <=> ADP + dATP (R01137, EC 2.7.4.6). Catalysed by nucleoside-diphosphate kinase: CORT_0F01480.
(3) New starting compound: GDP <=> dGDP. dGDP + Thioredoxin disulfide + H2O <=> GDP + Thioredoxin (R02019, EC 1.17.4.1). Catalysed by ribonucleoside-diphosphate reductase subunit M1: CORT_0A11030, CORT_0D04620; ribonucleoside-diphosphate reductase subunit M2: CORT_0A11500.
(4) dGDP <=> dGTP. ATP + dGDP <=> ADP + dGTP (R01857, EC 2.7.4.6). Catalysed by nucleoside-diphosphate kinase: CORT_0F01480.
(5) New starting compound: CDP <=> dCDP. dCDP + Thioredoxin disulfide + H2O <=> Thioredoxin + CDP (R02024, EC 1.17.4.1). Catalysed by ribonucleoside-diphosphate reductase subunit M1: CORT_0A11030, CORT_0D04620; ribonucleoside-diphosphate reductase subunit M2: CORT_0A11500.
(6) dCDP <=> dCTP. ATP + dCDP <=> ADP + dCTP (R02326, EC 2.7.4.6). Catalysed by nucleoside-diphosphate kinase: CORT_0F01480.
(7) New starting compound: UDP <=> dUDP. dUDP + Thioredoxin disulfide + H2O <=> Thioredoxin + UDP (R02018, EC 1.17.4.1). Catalysed by ribonucleoside-diphosphate reductase subunit M1: CORT_0A11030, CORT_0D04620; ribonucleoside-diphosphate reductase subunit M2: CORT_0A11500.
(8) dUDP <=> dUTP. ATP + dUDP <=> ADP + dUTP (R02331, EC 2.7.4.6). Catalysed by nucleoside-diphosphate kinase: CORT_0F01480.

Methionine salvage pathway (module M00034, complete in this genome):
(1) L-Methionine <=> S-Adenosyl-L-methionine. Orthophosphate + Diphosphate + S-Adenosyl-L-methionine <=> ATP + L-Methionine + H2O (R00177, EC 2.5.1.6). Catalysed by S-adenosylmethionine synthetase: CORT_0A07320.
(2) S-Adenosyl-L-methionine <=> S-Adenosylmethioninamine. S-Adenosyl-L-methionine + H+ <=> S-Adenosylmethioninamine + CO2 (R00178, EC 4.1.1.50). Catalysed by S-adenosylmethionine decarboxylase: CORT_0E06110.
(3) S-Adenosylmethioninamine <=> 5'-Methylthioadenosine. S-Adenosylmethioninamine + Putrescine <=> 5'-Methylthioadenosine + Spermidine (R01920, EC 2.5.1.16). Catalysed by spermidine synthase: CORT_0C06150.
(4) 5'-Methylthioadenosine <=> 5-Methylthio-D-ribose. Reaction R01401. No gene is listed for this step.
(5) 5-Methylthio-D-ribose <=> S-Methyl-5-thio-D-ribose 1-phosphate. Reaction R04143. No gene is listed for this step.
* Alternative to steps 4-5: 5'-Methylthioadenosine <=> S-Methyl-5-thio-D-ribose 1-phosphate. 5'-Methylthioadenosine + Orthophosphate <=> Adenine + S-Methyl-5-thio-D-ribose 1-phosphate (R01402, EC 2.4.2.28). Catalysed by 5'-methylthioadenosine phosphorylase: CORT_0D07040.
(6) S-Methyl-5-thio-D-ribose 1-phosphate <=> S-Methyl-5-thio-D-ribulose 1-phosphate (R04420, EC 5.3.1.23). Catalysed by methylthioribose-1-phosphate isomerase: CORT_0A13150.
(7) S-Methyl-5-thio-D-ribulose 1-phosphate <=> 2,3-Diketo-5-methylthiopentyl-1-phosphate. S-Methyl-5-thio-D-ribulose 1-phosphate <=> 2,3-Diketo-5-methylthiopentyl-1-phosphate + H2O (R07392, EC 4.2.1.109). Catalysed by methylthioribulose-1-phosphate dehydratase: CORT_0F00700.
(8) 2,3-Diketo-5-methylthiopentyl-1-phosphate <=> 2-Hydroxy-3-keto-5-methylthiopentenyl-1-phosphate. Reaction R07393. No gene is listed for this step.
(9) 2-Hydroxy-3-keto-5-methylthiopentenyl-1-phosphate <=> 1,2-Dihydroxy-5-(methylthio)pent-1-en-3-one. Reaction R07394. No gene is listed for this step.
* Alternative to steps 8-9: 2,3-Diketo-5-methylthiopentyl-1-phosphate <=> 1,2-Dihydroxy-5-(methylthio)pent-1-en-3-one. 2,3-Diketo-5-methylthiopentyl-1-phosphate + H2O <=> 1,2-Dihydroxy-5-(methylthio)pent-1-en-3-one + Orthophosphate (R07395, EC 3.1.3.77). Catalysed by enolase-phosphatase E1: CORT_0A09540.
(10) 1,2-Dihydroxy-5-(methylthio)pent-1-en-3-one <=> 4-Methylthio-2-oxobutanoic acid. 1,2-Dihydroxy-5-(methylthio)pent-1-en-3-one + Oxygen <=> 4-Methylthio-2-oxobutanoic acid + Formate (R07364, EC 1.13.11.54). Catalysed by 1,2-dihydroxy-3-keto-5-methylthiopentene dioxygenase: CORT_0A08490.
(11) 4-Methylthio-2-oxobutanoic acid => L-Methionine. Reaction R07396 or R12507. No gene is listed for this step.

Gluconeogenesis, oxaloacetate => fructose-6P (module M00003, complete in this genome):
(1) Oxaloacetate <=> Phosphoenolpyruvate. ATP + Oxaloacetate <=> ADP + Phosphoenolpyruvate + CO2 (R00341, EC 4.1.1.49). Catalysed by phosphoenolpyruvate carboxykinase (ATP): CORT_0A00610.
(2) Phosphoenolpyruvate <=> 2-Phospho-D-glycerate. Reaction R00658 (CORT_0A06360, CORT_0A06570), as in step 9 of module M00001.
(3) 2-Phospho-D-glycerate <=> 3-Phospho-D-glycerate. Reaction R01518 (CORT_0A11150, CORT_0B08190), as in step 8 of module M00001.
(4) 3-Phospho-D-glycerate <=> 3-Phospho-D-glyceroyl phosphate. Reaction R01512 (CORT_0F03920), as in step 7 of module M00001.
(5) 3-Phospho-D-glyceroyl phosphate <=> D-Glyceraldehyde 3-phosphate. Reaction R01061 (CORT_0C00480), as in step 6 of module M00001.
(6) D-Glyceraldehyde 3-phosphate <=> Glycerone phosphate. Reaction R01015 (CORT_0C01170), as in step 5 of module M00001.
(7) Glycerone phosphate + D-Glyceraldehyde 3-phosphate <=> D-Fructose 1,6-bisphosphate. Reaction R01068 (CORT_0E01280), as in step 4 of module M00001.
(8) D-Fructose 1,6-bisphosphate <=> D-Fructose 6-phosphate. D-Fructose 1,6-bisphosphate + H2O <=> D-Fructose 6-phosphate + Orthophosphate (R00762, EC 3.1.3.11). Catalysed by fructose-1,6-bisphosphatase I: CORT_0C01080.

Heme biosynthesis, animals and fungi, glycine => heme (module M00868, complete in this genome):
(1) Glycine <=> 5-Aminolevulinate. Succinyl-CoA + Glycine <=> 5-Aminolevulinate + CoA + CO2 (R00830, EC 2.3.1.37). Catalysed by 5-aminolevulinate synthase: CORT_0A01140.
(2) 5-Aminolevulinate <=> Porphobilinogen. 2 5-Aminolevulinate <=> Porphobilinogen + 2 H2O (R00036, EC 4.2.1.24). Catalysed by porphobilinogen synthase: CORT_0A11110.
(3) Porphobilinogen <=> Hydroxymethylbilane. 4 Porphobilinogen + H2O <=> Hydroxymethylbilane + 4 Ammonia (R00084, EC 2.5.1.61). Catalysed by hydroxymethylbilane synthase: CORT_0C04000.
(4) Hydroxymethylbilane <=> Uroporphyrinogen III. Hydroxymethylbilane <=> Uroporphyrinogen III + H2O (R03165, EC 4.2.1.75). Catalysed by uroporphyrinogen-III synthase: CORT_0C05230.
(5) Uroporphyrinogen III <=> Coproporphyrinogen III. Uroporphyrinogen III <=> Coproporphyrinogen III + 4 CO2 (R03197, EC 4.1.1.37). Catalysed by uroporphyrinogen decarboxylase: CORT_0C03480.
(6) Coproporphyrinogen III <=> Protoporphyrinogen IX. Coproporphyrinogen III + Oxygen <=> Protoporphyrinogen IX + 2 CO2 + 2 H2O (R03220, EC 1.3.3.3). Catalysed by coproporphyrinogen III oxidase: CORT_0B04660.
(7) Protoporphyrinogen IX <=> Protoporphyrin. Protoporphyrinogen IX + 3 Oxygen <=> Protoporphyrin + 3 Hydrogen peroxide (R03222, EC 1.3.3.4). Catalysed by protoporphyrinogen/coproporphyrinogen III oxidase: CORT_0A04790.
(8) Protoporphyrin <=> Heme. Protoporphyrin + Fe2+ <=> Heme + 2 H+ (R00310, EC 4.98.1.1). Catalysed by protoporphyrin/coproporphyrin ferrochelatase: CORT_0C05720.

Riboflavin biosynthesis, fungi, GTP => riboflavin/FMN/FAD (module M00911, complete in this genome):
(1) GTP <=> 2,5-Diamino-6-(5-phospho-D-ribosylamino)pyrimidin-4(3H)-one. GTP + 4 H2O <=> Formate + 2,5-Diamino-6-(5-phospho-D-ribosylamino)pyrimidin-4(3H)-one + 2 Orthophosphate (R00425, EC 3.5.4.25). Catalysed by GTP cyclohydrolase II: CORT_0A02600.
(2) 2,5-Diamino-6-(5-phospho-D-ribosylamino)pyrimidin-4(3H)-one => 2,5-Diamino-6-(5-phospho-D-ribitylamino)pyrimidin-4(3H)-one. 2,5-Diamino-6-(5-phospho-D-ribosylamino)pyrimidin-4(3H)-one + NADH + H+ <=> 2,5-Diamino-6-(5-phospho-D-ribitylamino)pyrimidin-4(3H)-one + NAD+ (R09375, EC 1.1.1.302). Catalysed by 2,5-diamino-6-(ribosylamino)-4(3H)-pyrimidinone 5'-phosphate reductase: CORT_0D01370. Alternatively: 2,5-Diamino-6-(5-phospho-D-ribosylamino)pyrimidin-4(3H)-one + NADPH + H+ <=> 2,5-Diamino-6-(5-phospho-D-ribitylamino)pyrimidin-4(3H)-one + NADP+ (R09376, EC 1.1.1.302). Catalysed by 2,5-diamino-6-(ribosylamino)-4(3H)-pyrimidinone 5'-phosphate reductase: CORT_0D01370.
(3) 2,5-Diamino-6-(5-phospho-D-ribitylamino)pyrimidin-4(3H)-one <=> 5-Amino-6-(5'-phospho-D-ribitylamino)uracil. 2,5-Diamino-6-(5-phospho-D-ribitylamino)pyrimidin-4(3H)-one + H2O <=> 5-Amino-6-(5'-phospho-D-ribitylamino)uracil + Ammonia (R09377). Catalysed by tRNA pseudouridine32 synthase / 2,5-diamino-6-(5-phospho-D-ribitylamino)-pyrimidin-4(3H)-one deaminase: CORT_0E05560.
(4) 5-Amino-6-(5'-phospho-D-ribitylamino)uracil <=> 5-Amino-6-(1-D-ribitylamino)uracil. Reaction R07280. No gene is listed for this step.
(5) New starting compound: D-Ribulose 5-phosphate <=> L-3,4-Dihydroxybutan-2-one 4-phosphate. D-Ribulose 5-phosphate <=> L-3,4-Dihydroxybutan-2-one 4-phosphate + Formate (R07281, EC 4.1.99.12). Catalysed by 3,4-dihydroxy 2-butanone 4-phosphate synthase: CORT_0G00910.
(6) 5-Amino-6-(1-D-ribitylamino)uracil + L-3,4-Dihydroxybutan-2-one 4-phosphate <=> 6,7-Dimethyl-8-(D-ribityl)lumazine. 5-Amino-6-(1-D-ribitylamino)uracil + L-3,4-Dihydroxybutan-2-one 4-phosphate <=> 6,7-Dimethyl-8-(D-ribityl)lumazine + 2 H2O + Orthophosphate (R04457, EC 2.5.1.78). Catalysed by 6,7-dimethyl-8-ribityllumazine synthase: CORT_0B08780.
(7) 6,7-Dimethyl-8-(D-ribityl)lumazine <=> Riboflavin. 2 6,7-Dimethyl-8-(D-ribityl)lumazine <=> Riboflavin + 5-Amino-6-(1-D-ribitylamino)uracil (R00066, EC 2.5.1.9). Catalysed by riboflavin synthase: CORT_0F00330.
(8) Riboflavin <=> FMN. ATP + Riboflavin <=> ADP + FMN (R00549, EC 2.7.1.26). Catalysed by riboflavin kinase: CORT_0D02670.
(9) FMN <=> FAD. ATP + FMN <=> Diphosphate + FAD (R00161, EC 2.7.7.2). Catalysed by FAD synthetase: CORT_0A03960.

NAD biosynthesis, tryptophan => quinolinate => NAD (module M00912, complete in this genome):
(1) L-Tryptophan <=> L-Formylkynurenine. L-Tryptophan + Oxygen <=> L-Formylkynurenine (R00678, EC 1.13.11.52). Catalysed by indoleamine 2,3-dioxygenase: CORT_0F00140.
(2) L-Formylkynurenine <=> L-Kynurenine. L-Formylkynurenine + H2O <=> Formate + L-Kynurenine (R01959, EC 3.5.1.9). Catalysed by kynurenine formamidase: CORT_0G00650.
(3) L-Kynurenine <=> 3-Hydroxy-L-kynurenine. L-Kynurenine + Oxygen + NADPH + H+ <=> 3-Hydroxy-L-kynurenine + NADP+ + H2O (R01960, EC 1.14.13.9). Catalysed by kynurenine 3-monooxygenase: CORT_0D07510.
(4) 3-Hydroxy-L-kynurenine <=> 3-Hydroxyanthranilate. 3-Hydroxy-L-kynurenine + H2O <=> 3-Hydroxyanthranilate + L-Alanine (R02668, EC 3.7.1.3). Catalysed by kynureninase: CORT_0A06580.
(5) 3-Hydroxyanthranilate <=> 2-Amino-3-carboxymuconate semialdehyde. 3-Hydroxyanthranilate + Oxygen <=> 2-Amino-3-carboxymuconate semialdehyde (R02665, EC 1.13.11.6). Catalysed by 3-hydroxyanthranilate 3,4-dioxygenase: CORT_0D04560.
(6) 2-Amino-3-carboxymuconate semialdehyde <=> Quinolinate. Quinolinate + H2O <=> 2-Amino-3-carboxymuconate semialdehyde (R04293). Non-enzymatic.
(7) Quinolinate <=> Nicotinate D-ribonucleotide. Nicotinate D-ribonucleotide + Diphosphate + CO2 <=> Quinolinate + 5-Phospho-alpha-D-ribose 1-diphosphate (R03348, EC 2.4.2.19). Catalysed by nicotinate-nucleotide pyrophosphorylase (carboxylating): CORT_0A07650.
(8) Nicotinate D-ribonucleotide <=> Deamino-NAD+. ATP + Nicotinate D-ribonucleotide <=> Diphosphate + Deamino-NAD+ (R03005, EC 2.7.7.1, 2.7.7.18). Catalysed by nicotinamide mononucleotide adenylyltransferase: CORT_0A00450; nicotinamide-nucleotide adenylyltransferase: CORT_0D02720.
(9) Deamino-NAD+ <=> NAD+. ATP + Deamino-NAD+ + L-Glutamine + H2O <=> AMP + Diphosphate + NAD+ + L-Glutamate (R00257, EC 6.3.5.1). Catalysed by NAD+ synthase (glutamine-hydrolysing): CORT_0A13460.

Shikimate pathway, phosphoenolpyruvate + erythrose-4P => chorismate (module M00022, complete in this genome):
(1) Phosphoenolpyruvate + D-Erythrose 4-phosphate <=> 2-Dehydro-3-deoxy-D-arabino-heptonate 7-phosphate. Phosphoenolpyruvate + D-Erythrose 4-phosphate + H2O <=> 2-Dehydro-3-deoxy-D-arabino-heptonate 7-phosphate + Orthophosphate (R01826, EC 2.5.1.54). Catalysed by 3-deoxy-7-phosphoheptulonate synthase: CORT_0A11310, CORT_0B09160.
(2) 2-Dehydro-3-deoxy-D-arabino-heptonate 7-phosphate <=> 3-Dehydroquinate. 2-Dehydro-3-deoxy-D-arabino-heptonate 7-phosphate <=> 3-Dehydroquinate + Orthophosphate (R03083, EC 4.2.3.4). Catalysed by pentafunctional AROM polypeptide: CORT_0E00110.
(3) 3-Dehydroquinate <=> 3-Dehydroshikimate. 3-Dehydroquinate <=> 3-Dehydroshikimate + H2O (R03084, EC 4.2.1.10). Catalysed by pentafunctional AROM polypeptide: CORT_0E00110.
(4) 3-Dehydroshikimate <=> Shikimate. Shikimate + NADP+ <=> 3-Dehydroshikimate + NADPH + H+ (R02413, EC 1.1.1.25). Catalysed by pentafunctional AROM polypeptide: CORT_0E00110.
(5) Shikimate <=> Shikimate 3-phosphate. ATP + Shikimate <=> ADP + Shikimate 3-phosphate (R02412, EC 2.7.1.71). Catalysed by pentafunctional AROM polypeptide: CORT_0E00110.
(6) Shikimate 3-phosphate <=> 5-O-(1-Carboxyvinyl)-3-phosphoshikimate. Phosphoenolpyruvate + Shikimate 3-phosphate <=> Orthophosphate + 5-O-(1-Carboxyvinyl)-3-phosphoshikimate (R03460, EC 2.5.1.19). Catalysed by pentafunctional AROM polypeptide: CORT_0E00110.
(7) 5-O-(1-Carboxyvinyl)-3-phosphoshikimate <=> Chorismate. 5-O-(1-Carboxyvinyl)-3-phosphoshikimate <=> Chorismate + Orthophosphate (R01714, EC 4.2.3.5). Catalysed by chorismate synthase: CORT_0G02010.

Ubiquinone biosynthesis, eukaryotes, 4-hydroxybenzoate + polyprenyl-PP => ubiquinone (module M00128, complete in this genome):
(1) 4-Hydroxybenzoate + all-trans-Polyprenyl diphosphate <=> 4-Hydroxy-3-polyprenylbenzoate. all-trans-Polyprenyl diphosphate + 4-Hydroxybenzoate <=> 4-Hydroxy-3-polyprenylbenzoate + Diphosphate (R05000, EC 2.5.1.39). Catalysed by 4-hydroxybenzoate polyprenyltransferase: CORT_0D00270.
(2) 4-Hydroxy-3-polyprenylbenzoate <=> 3,4-Dihydroxy-5-polyprenylbenzoate. 4-Hydroxy-3-polyprenylbenzoate + 2 Reduced [2Fe-2S] ferredoxin + Oxygen + 2 H+ <=> 3,4-Dihydroxy-5-polyprenylbenzoate + 2 Oxidized [2Fe-2S] ferredoxin + H2O (R08770, EC 1.14.15.45). Catalysed by 4-hydroxy-3-polyprenylbenzoate 5-hydroxylase / 2-methoxy-6-polyprenylphenol 4-hydroxylase: CORT_0B09870.
(3) 3,4-Dihydroxy-5-polyprenylbenzoate <=> 3-Methoxy-4-hydroxy-5-polyprenylbenzoate. 3,4-Dihydroxy-5-polyprenylbenzoate + S-Adenosyl-L-methionine <=> 3-Methoxy-4-hydroxy-5-polyprenylbenzoate + S-Adenosyl-L-homocysteine (R08771, EC 2.1.1.114). Catalysed by polyprenyldihydroxybenzoate methyltransferase / 3-demethylubiquinol 3-O-methyltransferase: CORT_0F03280.
(4) 3-Methoxy-4-hydroxy-5-polyprenylbenzoate <=> 2-Polyprenyl-6-methoxyphenol. 3-Methoxy-4-hydroxy-5-polyprenylbenzoate <=> 2-Polyprenyl-6-methoxyphenol + CO2 (R08772, EC 4.1.1.130). Catalysed by 4-hydroxy-3-methoxy-5-polyprenylbenzoate decarboxylase: CORT_0B09620.
(5) 2-Polyprenyl-6-methoxyphenol <=> 2-Methoxy-6-all-trans-polyprenyl-1,4-benzoquinol. 2-Polyprenyl-6-methoxyphenol + 2 Reduced [2Fe-2S] ferredoxin + Oxygen + 2 H+ <=> 2-Methoxy-6-all-trans-polyprenyl-1,4-benzoquinol + 2 Oxidized [2Fe-2S] ferredoxin + H2O (R13426, EC 1.14.15.46). Catalysed by 4-hydroxy-3-polyprenylbenzoate 5-hydroxylase / 2-methoxy-6-polyprenylphenol 4-hydroxylase: CORT_0B09870.
(6) 2-Methoxy-6-all-trans-polyprenyl-1,4-benzoquinol <=> 5-Methoxy-2-methyl-3-(all-trans-polyprenyl)benzene-1,4-diol. S-Adenosyl-L-methionine + 2-Methoxy-6-all-trans-polyprenyl-1,4-benzoquinol <=> S-Adenosyl-L-homocysteine + 5-Methoxy-2-methyl-3-(all-trans-polyprenyl)benzene-1,4-diol (R09737, EC 2.1.1.201). Catalysed by 2-methoxy-6-polyprenyl-1,4-benzoquinol methylase: CORT_0A08540.
(7) 5-Methoxy-2-methyl-3-(all-trans-polyprenyl)benzene-1,4-diol => 2-Polyprenyl-3-methyl-6-methoxy-1,4-benzoquinone. Reaction R13456. No gene is listed for this step.
(8) 2-Polyprenyl-3-methyl-6-methoxy-1,4-benzoquinone <=> 2-Polyprenyl-3-methyl-5-hydroxy-6-methoxy-1,4-benzoquinone. 2-Polyprenyl-3-methyl-6-methoxy-1,4-benzoquinone + NADH + Oxygen <=> 2-Polyprenyl-3-methyl-5-hydroxy-6-methoxy-1,4-benzoquinone + NAD+ + H2O (R13408, EC 1.14.13.253). Catalysed by 3-demethoxyubiquinone 3-hydroxylase (NADH): CORT_0E05470.
(9) 2-Polyprenyl-3-methyl-5-hydroxy-6-methoxy-1,4-benzoquinone <=> Ubiquinone. 2-Polyprenyl-3-methyl-5-hydroxy-6-methoxy-1,4-benzoquinone + S-Adenosyl-L-methionine <=> Ubiquinone + S-Adenosyl-L-homocysteine (R08781, EC 2.1.1.64). Catalysed by polyprenyldihydroxybenzoate methyltransferase / 3-demethylubiquinol 3-O-methyltransferase: CORT_0F03280.

C5 isoprenoid biosynthesis, mevalonate pathway (module M00095, complete in this genome):
(1) Acetyl-CoA <=> Acetoacetyl-CoA. 2 Acetyl-CoA <=> CoA + Acetoacetyl-CoA (R00238, EC 2.3.1.16, 2.3.1.9). Catalysed by acetyl-CoA C-acetyltransferase: CORT_0A12110; acetyl-CoA acyltransferase 1: CORT_0A00130, CORT_0A12280, CORT_0D07230.
(2) Acetoacetyl-CoA + Acetyl-CoA <=> (S)-3-Hydroxy-3-methylglutaryl-CoA. (S)-3-Hydroxy-3-methylglutaryl-CoA + CoA <=> Acetyl-CoA + H2O + Acetoacetyl-CoA (R01978, EC 2.3.3.10). Catalysed by hydroxymethylglutaryl-CoA synthase: CORT_0G01570.
(3) (S)-3-Hydroxy-3-methylglutaryl-CoA <=> (R)-Mevalonate. (R)-Mevalonate + CoA + 2 NADP+ <=> (S)-3-Hydroxy-3-methylglutaryl-CoA + 2 NADPH + 2 H+ (R02082, EC 1.1.1.34). Catalysed by hydroxymethylglutaryl-CoA reductase (NADPH): CORT_0B11440.
(4) (R)-Mevalonate <=> (R)-5-Phosphomevalonate. ATP + (R)-Mevalonate <=> ADP + (R)-5-Phosphomevalonate (R02245, EC 2.7.1.36). Catalysed by mevalonate kinase: CORT_0A03550.
(5) (R)-5-Phosphomevalonate <=> (R)-5-Diphosphomevalonate. ATP + (R)-5-Phosphomevalonate <=> ADP + (R)-5-Diphosphomevalonate (R03245, EC 2.7.4.2). Catalysed by phosphomevalonate kinase: CORT_0E00760.
(6) (R)-5-Diphosphomevalonate <=> Isopentenyl diphosphate. ATP + (R)-5-Diphosphomevalonate <=> ADP + Orthophosphate + Isopentenyl diphosphate + CO2 (R01121, EC 4.1.1.33). Catalysed by diphosphomevalonate decarboxylase: CORT_0B10600.
(7) Isopentenyl diphosphate <=> Dimethylallyl diphosphate (R01123, EC 5.3.3.2). Catalysed by isopentenyl-diphosphate Delta-isomerase: CORT_0E01680.

Tryptophan biosynthesis, chorismate => tryptophan (module M00023, complete in this genome):
(1) Chorismate <=> Anthranilate. Chorismate + Ammonia <=> Anthranilate + Pyruvate + H2O (R00985, EC 4.1.3.27). Catalysed by anthranilate synthase / indole-3-glycerol phosphate synthase: CORT_0A03690; anthranilate synthase component I: CORT_0A02870. Alternatively: Chorismate + L-Glutamine <=> Anthranilate + Pyruvate + L-Glutamate (R00986, EC 4.1.3.27). Catalysed by anthranilate synthase / indole-3-glycerol phosphate synthase: CORT_0A03690; anthranilate synthase component I: CORT_0A02870.
(2) Anthranilate <=> N-(5-Phospho-D-ribosyl)anthranilate. N-(5-Phospho-D-ribosyl)anthranilate + Diphosphate <=> Anthranilate + 5-Phospho-alpha-D-ribose 1-diphosphate (R01073, EC 2.4.2.18). Catalysed by anthranilate phosphoribosyltransferase: CORT_0B00150.
(3) N-(5-Phospho-D-ribosyl)anthranilate <=> 1-(2-Carboxyphenylamino)-1-deoxy-D-ribulose 5-phosphate (R03509, EC 5.3.1.24). Catalysed by phosphoribosylanthranilate isomerase: CORT_0B10650.
(4) 1-(2-Carboxyphenylamino)-1-deoxy-D-ribulose 5-phosphate <=> Indoleglycerol phosphate. 1-(2-Carboxyphenylamino)-1-deoxy-D-ribulose 5-phosphate <=> Indoleglycerol phosphate + CO2 + H2O (R03508, EC 4.1.1.48). Catalysed by anthranilate synthase / indole-3-glycerol phosphate synthase: CORT_0A03690.
(5) Indoleglycerol phosphate <=> L-Tryptophan. L-Serine + Indoleglycerol phosphate <=> L-Tryptophan + D-Glyceraldehyde 3-phosphate + H2O (R02722, EC 4.2.1.20). Catalysed by tryptophan synthase: CORT_0B01530.

De novo pyrimidine biosynthesis, glutamine (+ PRPP) => UMP (module M00051, complete in this genome):
(1) L-Glutamine <=> Carbamoyl phosphate. 2 ATP + L-Glutamine + HCO3- + H2O <=> 2 ADP + Orthophosphate + L-Glutamate + Carbamoyl phosphate (R00575, EC 6.3.5.5). Catalysed by carbamoyl-phosphate synthase large subunit: CORT_0A03070; carbamoyl-phosphate synthase small subunit: CORT_0E01100; carbamoyl-phosphate synthase / aspartate carbamoyltransferase: CORT_0D03260.
(2) Carbamoyl phosphate <=> N-Carbamoyl-L-aspartate. Carbamoyl phosphate + L-Aspartate <=> Orthophosphate + N-Carbamoyl-L-aspartate (R01397, EC 2.1.3.2). Catalysed by carbamoyl-phosphate synthase / aspartate carbamoyltransferase: CORT_0D03260.
(3) N-Carbamoyl-L-aspartate <=> (S)-Dihydroorotate. (S)-Dihydroorotate + H2O <=> N-Carbamoyl-L-aspartate (R01993, EC 3.5.2.3). Catalysed by dihydroorotase: CORT_0F00600.
(4) (S)-Dihydroorotate <=> Orotate. (S)-Dihydroorotate + Quinone <=> Orotate + Hydroquinone (R01868, EC 1.3.5.2). Catalysed by dihydroorotate dehydrogenase: CORT_0A04920.
